One subsystem of Model Exported from COBRA Toolbox (emilpaulitz/PCM), a genome-scale metabolic model of an organism or community that the file does not name: 11 reactions and 7 genes.

reaction | equation | compartment | EC | gene rule | PMID
GTP 7,8-8,9-dihydrolase (diphosphate-forming) | 4 H2O, water + Guanosine triphosphate <=> 2 Orthophosphate + Formate + H+, proton + 2,5-Diamino-6-(5-phospho-D-ribosylamino)pyrimidin-4(3H)-one | chloroplast | 3.5.4.25 | lcl_OU466858.1_prot_CAH2043539.1_282 | -
5-amino-6-(5-phospho-D-ribitylamino)uracil phosphohydrolase | H2O, water + 5-Amino-6-(5'-phospho-D-ribitylamino)uracil <=> Orthophosphate + 2 H+, proton + 5-Amino-6-(1-D-ribitylamino)uracil | chloroplast | 3.1.3.104 | - | -
D-ribulose 5-phosphate formate-lyase (L-3,4-dihydroxybutan-2-one 4-phosphate-forming) | H+, proton + Ribulose 5-phosphate => Formate + L-3,4-Dihydroxybutan-2-one 4-phosphate | chloroplast | 4.1.99.12 | TAV2_LOCUS5616 or lcl_OU466858.1_prot_CAH2043539.1_282 or lcl_OU466860.2_prot_CAH2061515.1_2649 | -
lumazine synthase; 2.5.1.78 | 5-Amino-6-(1-D-ribitylamino)uracil + L-3,4-Dihydroxybutan-2-one 4-phosphate <=> 2 H2O, water + Orthophosphate + 2 H+, proton + 6,7-Dimethyl-8-(D-ribityl)lumazine | chloroplast | 2.5.1.78 | TAV2_LOCUS14724 or lcl_OU466860.2_prot_CAH2058082.1_344 | -
diaminohydroxyphosphoribosylaminopyrimidine deaminase; 3.5.4.26 | H2O, water + H+, proton + 2,5-Diamino-6-(5-phospho-D-ribosylamino)pyrimidin-4(3H)-one => Ammonia + 5-Amino-6-(5'-phosphoribosylamino)uracil | chloroplast | 3.5.4.26 | lcl_OU466861.1_prot_CAH2065067.1_1321 | -
aminodioxyphosphoribosylaminopyrimidine reductase; 1.1.1.193 | NADPH + H+, proton + 5-Amino-6-(5'-phosphoribosylamino)uracil => NADP+ + 5-Amino-6-(5'-phospho-D-ribitylamino)uracil | chloroplast | 1.1.1.193 | lcl_OU466861.1_prot_CAH2065067.1_1321 | -
riboflavin kinase; 2.7.1.26 | Adenosine 5-triphosphate + H+, proton + Riboflavin => Adenosine 5-diphosphate + FMN; Riboflavin-5-phosphate | chloroplast | 2.7.1.26 | - | -
FAD synthase; 2.7.7.2 | Adenosine 5-triphosphate + H+, proton + FMN; Riboflavin-5-phosphate => Diphosphate, Pyrophosphate + FAD; Flavin adenine dinucleotide | chloroplast | 2.7.7.2 | - | -
FADH2:NADP+ oxidoreductase | NADPH + H+, proton + FAD; Flavin adenine dinucleotide <=> NADP+ + FADH2 | chloroplast | 1.5.1.30, 1.5.1.45 | unknown gene | -
riboflavin synthase; 2.5.1.9 | 2 6,7-Dimethyl-8-(D-ribityl)lumazine => 5-Amino-6-(1-D-ribitylamino)uracil + Riboflavin | chloroplast | 2.5.1.9 | lcl_OU466859.2_prot_CAH2051129.1_28 | -
riboflavin transporter | Riboflavin [chloroplast] => Riboflavin [cytosol] | several | - | - | -

Genes: lcl_OU466858.1_prot_CAH2043539.1_282, TAV2_LOCUS5616, lcl_OU466860.2_prot_CAH2061515.1_2649, lcl_OU466861.1_prot_CAH2065067.1_1321, lcl_OU466859.2_prot_CAH2051129.1_28, TAV2_LOCUS14724, lcl_OU466860.2_prot_CAH2058082.1_344

Subsystem: Riboflavin metabolism